Pentose phosphate pathway in an organism or community that the file does not name
Subsystem of TBhypo2152_SEED_model (celawson87/reverseEcology), a genome-scale metabolic model of an organism or community that the file does not name. It holds 6 reactions and 5 genes.
The model file names no subsystems; reactions are grouped by the subsystem or pathway that their identifiers have in BiGG, VMH, KEGG or MetaCyc, so a group may be only a fragment of its pathway.

reaction | equation | compartment | EC | gene rule | PMID
beta-D-Glucose-6-phosphate:NADP+ 1-oxoreductase | NADP + beta-D-Glucose 6-phosphate <-> H+ + 6-phospho-D-glucono-1-5-lactone + NADPH | cytosol_0 | 1.1.1.49 | kb|g.261680.CDS.711 | -
6-Phospho-D-glucono-1,5-lactone lactonohydrolase | H2O + 6-phospho-D-glucono-1-5-lactone -> H+ + 6-Phospho-D-gluconate | cytosol_0 | 3.1.1.31 | kb|g.261680.CDS.237 | -
ATP:D-ribose 5-phosphotransferase | D-Ribose + ATP <-> ADP + ribose-5-phosphate | cytosol_0 | 2.7.1.15 | kb|g.261680.CDS.813 | -
D-Ribose-5-phosphate ketol-isomerase | ribose-5-phosphate <-> D-Ribulose5-phosphate | cytosol_0 | 5.3.1.6 | kb|g.261680.CDS.198 | -
D-Ribulose-5-phosphate 3-epimerase | D-Ribulose5-phosphate <-> D-Xylulose5-phosphate | cytosol_0 | 5.1.3.1 | kb|g.261680.CDS.285 | -
Deoxyribokinase | deoxyribose-5-phosphate + ADP <-> ATP + Thyminose | cytosol_0 | 2.7.1.15 | kb|g.261680.CDS.813 | -

Genes: kb|g.261680.CDS.285, kb|g.261680.CDS.711, kb|g.261680.CDS.813, kb|g.261680.CDS.198, kb|g.261680.CDS.237